One subsystem of I49 (AGStecher/OMM12-Resource), a genome-scale metabolic model of Limosilactobacillus reuteri: 6 reactions and 3 genes.

1. L-Ornithine:2-oxo-acid aminotransferase, EC 2.6.1.13
   2-Oxoglutarate + Ornithine <-> L-Glutamate + L-Glutamate5-semialdehyde  (cytosol)
   Genes: QQR15404_1
   KEGG R00667; MetaNetX MNXR102220

2. ATP:L-glutamate 5-phosphotransferase, EC 2.7.2.11
   ATP + L-Glutamate <-> ADP + L-Glutamyl 5-phosphate  (cytosol)
   Genes: QQR15259_1
   KEGG R00239; MetaNetX MNXR100277

3. L-glutamate-5-semialdehyde:NADP+ 5-oxidoreductase (phosphorylating), EC 1.2.1.41
   H+ + NADPH + L-Glutamyl 5-phosphate -> Phosphate + NADP + L-Glutamate5-semialdehyde  (cytosol)
   Genes: QQR15260_1
   KEGG R03313; MetaNetX MNXR99896

4. Ornithine ketoacid aminotransferase, EC 2.6.1.13
   2-Oxoglutarate + N2-Succinyl-L-ornithine <-> L-Glutamate + N-Succinyl-L-glutamate 5-semialdehyde  (cytosol)
   Genes: QQR15404_1

5. L-ornithine:2-oxoglutarate aminotransferase, EC 2.6.1.13
   2-Oxoglutarate + Ornithine -> H2O + H+ + L-Glutamate + 3,4-Dihydro-2H-Pyrrole-2-carboxylate  (cytosol)
   Genes: QQR15404_1
   KEGG R00668; MetaNetX MNXR106635

6. (S)-4-Amino-5-oxopentanoate:NADP+ 5-oxidoreductase, EC 1.2.1.41
   NADPH + L-Glutamyl 1-phosphate -> Phosphate + NADP + L-Glutamate1-semialdehyde  (cytosol)
   Genes: QQR15260_1

Subsystem: L-ornithine biosynthesis II